Alanine, aspartate and glutamate metabolism - Sphingobacterium sp. ML3W
KEGG pathway sht00250
Organism: Sphingobacterium sp. ML3W (Prokaryotes > Bacteria > Bacteroidota > Sphingobacterium)
The steps and any description are KEGG's general ones. This genome's genes are matched to them by orthology.
Class: Metabolism > Amino acid metabolism

Reactions:
Succinate semialdehyde => Succinate. Succinate semialdehyde + NAD+ + H2O <=> Succinate + NADH + H+ (R00713, EC 1.2.1.16). Catalysed by succinate-semialdehyde dehydrogenase / glutarate-semialdehyde dehydrogenase: KO02_10340, gabD (KO02_18930).
Succinate semialdehyde => Succinate. Succinate semialdehyde + NADP+ + H2O <=> Succinate + NADPH + H+ (R00714, EC 1.2.1.16, 1.2.1.79). Catalysed by succinate-semialdehyde dehydrogenase / glutarate-semialdehyde dehydrogenase: KO02_10340, gabD.
L-Glutamate <=> Ammonia + 2-Oxoglutarate. L-Glutamate + NADP+ + H2O <=> 2-Oxoglutarate + Ammonia + NADPH + H+ (R00248, EC 1.4.1.13, 1.4.1.4). Catalysed by glutamate dehydrogenase (NADP+): KO02_11900; glutamate synthase (NADPH) large chain: KO02_03565; glutamate synthase (NADPH) small chain: gltD (KO02_03560).
L-Glutamine + 2-Oxoglutarate => L-Glutamate. 2 L-Glutamate + NADP+ <=> L-Glutamine + 2-Oxoglutarate + NADPH + H+ (R00114, EC 1.4.1.13). Catalysed by glutamate synthase (NADPH) large chain: KO02_03565; glutamate synthase (NADPH) small chain: gltD.
L-Glutamate => L-Glutamine. ATP + L-Glutamate + Ammonia <=> ADP + Orthophosphate + L-Glutamine (R00253, EC 6.3.1.2). Catalysed by glutamine synthetase: KO02_06585.
L-Glutamine => Ammonia + L-Glutamate. L-Glutamine + H2O <=> L-Glutamate + Ammonia (R00256, EC 6.3.5.5). Catalysed by carbamoyl-phosphate synthase large subunit: KO02_02910; carbamoyl-phosphate synthase small subunit: KO02_07650.
L-Glutamine => Carbamoyl phosphate. 2 ATP + L-Glutamine + HCO3- + H2O <=> 2 ADP + Orthophosphate + L-Glutamate + Carbamoyl phosphate (R00575, EC 6.3.5.5). Catalysed by carbamoyl-phosphate synthase large subunit: KO02_02910; carbamoyl-phosphate synthase small subunit: KO02_07650.
2-Oxoglutaramate => 2-Oxoglutarate. 2-Oxoglutaramate + H2O <=> 2-Oxoglutarate + Ammonia (R00269, EC 3.5.1.3). Catalysed by omega-amidase: KO02_19835.
L-Glutamine => D-Glucosamine 6-phosphate. L-Glutamine + D-Fructose 6-phosphate <=> L-Glutamate + D-Glucosamine 6-phosphate (R00768, EC 2.6.1.16). Catalysed by glutamine---fructose-6-phosphate transaminase (isomerizing): KO02_11105.
L-Glutamine => 5-Phosphoribosylamine. 5-Phosphoribosylamine + Diphosphate + L-Glutamate <=> L-Glutamine + 5-Phospho-alpha-D-ribose 1-diphosphate + H2O (R01072, EC 2.4.2.14). Catalysed by amidophosphoribosyltransferase: KO02_14655.
(S)-1-Pyrroline-5-carboxylate <=> L-Glutamate. (S)-1-Pyrroline-5-carboxylate + NAD+ + 2 H2O <=> L-Glutamate + NADH + H+ (R00707, EC 1.2.1.88). Catalysed by 1-pyrroline-5-carboxylate dehydrogenase: KO02_02635.
(S)-1-Pyrroline-5-carboxylate <=> L-Glutamate. (S)-1-Pyrroline-5-carboxylate + NADP+ + 2 H2O <=> L-Glutamate + NADPH + H+ (R00708, EC 1.2.1.88). Catalysed by 1-pyrroline-5-carboxylate dehydrogenase: KO02_02635.
Pyruvate => L-Alanine. L-Alanine + NAD+ + H2O <=> Pyruvate + Ammonia + NADH + H+ (R00396, EC 1.4.1.1). Catalysed by alanine dehydrogenase: KO02_01730.
2-Oxosuccinamate => Oxaloacetate. 2-Oxosuccinamate + H2O <=> Oxaloacetate + Ammonia (R00348, EC 3.5.1.3). Catalysed by omega-amidase: KO02_19835.
L-Aspartate <=> Oxaloacetate. L-Aspartate + 2-Oxoglutarate <=> Oxaloacetate + L-Glutamate (R00355, EC 2.6.1.1). Catalysed by aspartate aminotransferase: KO02_07010, KO02_14355.
L-Aspartate => Oxaloacetate. L-Aspartate + H2O + Oxygen <=> Oxaloacetate + Ammonia + Hydrogen peroxide (R00357, EC 1.4.3.16). Catalysed by L-aspartate oxidase: KO02_00855.
L-Aspartate => L-Asparagine. ATP + L-Aspartate + Ammonia <=> AMP + Diphosphate + L-Asparagine (R00483, EC 6.3.1.1). Catalysed by aspartate--ammonia ligase: KO02_14095.
L-Asparagine => L-Aspartate. L-Asparagine + H2O <=> L-Aspartate + Ammonia (R00485, EC 3.5.1.1). Catalysed by L-asparaginase: KO02_19435.
L-Aspartate <=> D-Aspartate (R00491, EC 5.1.1.13). Catalysed by aspartate racemase: KO02_09365.
L-Aspartate <=> L-Asparagine. ATP + L-Aspartate + L-Glutamine + H2O <=> AMP + Diphosphate + L-Asparagine + L-Glutamate (R00578, EC 6.3.5.4). Catalysed by asparagine synthase (glutamine-hydrolysing): asnB (KO02_06100).
L-Aspartate => N6-(1,2-Dicarboxyethyl)-AMP. GTP + IMP + L-Aspartate <=> GDP + Orthophosphate + N6-(1,2-Dicarboxyethyl)-AMP (R01135, EC 6.3.4.4). Catalysed by adenylosuccinate synthase: KO02_12040.
N6-(1,2-Dicarboxyethyl)-AMP => Fumarate. N6-(1,2-Dicarboxyethyl)-AMP <=> Fumarate + AMP (R01083, EC 4.3.2.2). Catalysed by adenylosuccinate lyase: KO02_18720.
L-Aspartate => N-Carbamoyl-L-aspartate. Carbamoyl phosphate + L-Aspartate <=> Orthophosphate + N-Carbamoyl-L-aspartate (R01397, EC 2.1.3.2). Catalysed by aspartate carbamoyltransferase catalytic subunit: KO02_19475.
L-Aspartate => N-(L-Arginino)succinate. ATP + L-Citrulline + L-Aspartate <=> AMP + Diphosphate + N-(L-Arginino)succinate (R01954, EC 6.3.4.5). Catalysed by argininosuccinate synthase: KO02_02690.
N-(L-Arginino)succinate => Fumarate. N-(L-Arginino)succinate <=> Fumarate + L-Arginine (R01086, EC 4.3.2.1). Catalysed by argininosuccinate lyase: KO02_02815.

Compounds on the reference map, across all species:
Ammonia; Pyruvate; L-Glutamate; 2-Oxoglutarate; Oxaloacetate; L-Alanine; Succinate; L-Aspartate; L-Glutamine; Fumarate; L-Asparagine; Citrate; Carbamoyl phosphate; Succinate semialdehyde; 4-Aminobutanoate; D-Glucosamine 6-phosphate; D-Aspartate; N-Carbamoyl-L-aspartate; 2-Oxoglutaramate; N-Acetyl-L-aspartate; 2-Oxosuccinamate; 5-Phosphoribosylamine; N-(L-Arginino)succinate; N6-(1,2-Dicarboxyethyl)-AMP; (S)-1-Pyrroline-5-carboxylate; N-Acetylaspartylglutamate; beta-Citryl-L-glutamate; N-Acetylaspartylglutamylglutamate

Related pathways:
Glycolysis / Gluconeogenesis; Citrate cycle (TCA cycle); Arginine biosynthesis; Purine metabolism; Pyrimidine metabolism; Glycine, serine and threonine metabolism; Monobactam biosynthesis; Lysine biosynthesis; Arginine and proline metabolism; Histidine metabolism; beta-Alanine metabolism; Cyanoamino acid metabolism; D-Amino acid metabolism; Glutathione metabolism; Amino sugar and nucleotide sugar metabolism; Pyruvate metabolism; Glyoxylate and dicarboxylate metabolism; Butanoate metabolism; C5-Branched dibasic acid metabolism; Nicotinate and nicotinamide metabolism; Pantothenate and CoA biosynthesis; Porphyrin metabolism; Nitrogen metabolism
